# Pyruvate metabolism - Pseudomonas aeruginosa LESB58
KEGG pathway pag00620
Organism: Pseudomonas aeruginosa LESB58 (Prokaryotes > Bacteria > other Gammaproteobacteria > Pseudomonas)
Genes are placed on KEGG's reference pathway by orthology. The organism may not use every step.
Class: Metabolism > Carbohydrate metabolism

Pyruvate oxidation, pyruvate => acetyl-CoA (module M00307, complete in this genome):
Step 1: Pyruvate + Thiamin diphosphate => 2-(alpha-Hydroxyethyl)thiamine diphosphate. Pyruvate + Thiamin diphosphate <=> 2-(alpha-Hydroxyethyl)thiamine diphosphate + CO2 (R00014, EC 1.2.4.1). Catalysed by pyruvate dehydrogenase E1 component: aceE (PLES_54041).
Step 2: 2-(alpha-Hydroxyethyl)thiamine diphosphate + Enzyme N6-(lipoyl)lysine <=> [Dihydrolipoyllysine-residue acetyltransferase] S-acetyldihydrolipoyllysine + Thiamin diphosphate (R03270, EC 1.2.4.1). Catalysed by pyruvate dehydrogenase E1 component: aceE.
Step 3: [Dihydrolipoyllysine-residue acetyltransferase] S-acetyldihydrolipoyllysine <=> Acetyl-CoA + Enzyme N6-(dihydrolipoyl)lysine. Acetyl-CoA + Enzyme N6-(dihydrolipoyl)lysine <=> CoA + [Dihydrolipoyllysine-residue acetyltransferase] S-acetyldihydrolipoyllysine (R02569, EC 2.3.1.12). Catalysed by pyruvate dehydrogenase E2 component (dihydrolipoyllysine-residue acetyltransferase): PLES_07751, aceF (PLES_54051).
  Alternative to steps 1-3: Pyruvate => Acetyl-CoA. Pyruvate + CoA + NAD+ <=> Acetyl-CoA + CO2 + NADH + H+ (R00209, EC 1.2.1.104). Catalysed by pyruvate dehydrogenase E1 component: aceE; dihydrolipoyl dehydrogenase: PLES_26171, lpdV (PLES_30541), lpdG (PLES_37401), lpd3 (PLES_52141); pyruvate dehydrogenase E2 component (dihydrolipoyllysine-residue acetyltransferase): PLES_07751, aceF.
Step 4: Enzyme N6-(dihydrolipoyl)lysine <=> Enzyme N6-(lipoyl)lysine. Enzyme N6-(dihydrolipoyl)lysine + NAD+ <=> Enzyme N6-(lipoyl)lysine + NADH + H+ (R07618, EC 1.8.1.4). Catalysed by dihydrolipoyl dehydrogenase: PLES_26171, lpdV, lpdG, lpd3.

Phosphate acetyltransferase-acetate kinase pathway, acetyl-CoA => acetate (module M00579, complete in this genome):
Step 1: Acetyl-CoA <=> Acetyl phosphate. Acetyl-CoA + Orthophosphate <=> CoA + Acetyl phosphate (R00230, EC 2.3.1.8). Catalysed by phosphate acetyltransferase: pta (PLES_44831).
Step 2: Acetyl phosphate <=> Acetate. ATP + Acetate <=> ADP + Acetyl phosphate (R00315, EC 2.7.2.1). Catalysed by acetate kinase: ackA (PLES_44821).

C4-dicarboxylic acid cycle, NADP - malic enzyme type (module M00172, partly present):
Step 1: Phosphoenolpyruvate => Oxaloacetate. Orthophosphate + Oxaloacetate <=> H2O + Phosphoenolpyruvate + CO2 (R00345, EC 4.1.1.31). Catalysed by phosphoenolpyruvate carboxylase: ppc (PLES_12971).
Step 2: Oxaloacetate <=> (S)-Malate. Reaction R00343. No gene is listed for this step.
Step 3: (S)-Malate <=> Pyruvate + CO2. (S)-Malate + NADP+ <=> Pyruvate + CO2 + NADPH + H+ (R00216, EC 1.1.1.40). Catalysed by malate dehydrogenase (oxaloacetate-decarboxylating)(NADP+): PLES_54361.
Step 4: Pyruvate <=> Phosphoenolpyruvate. Reaction R00206. No gene is listed for this step.

Further reactions:
  Pyruvate <=> Phosphoenolpyruvate. ATP + Pyruvate + H2O <=> AMP + Phosphoenolpyruvate + Orthophosphate (R00199, EC 2.7.9.2). Catalysed by pyruvate, water dikinase: ppsA (PLES_35591).
  Phosphoenolpyruvate => Pyruvate. ATP + Pyruvate <=> ADP + Phosphoenolpyruvate (R00200, EC 2.7.1.40). Catalysed by pyruvate kinase: pykF (PLES_39141), pykA (PLES_47071).
  Acetyl phosphate => Acetate. Acetyl phosphate + H2O <=> Acetate + Orthophosphate (R00317, EC 3.6.1.7). Catalysed by acylphosphatase: PLES_43601.
  Acetate <=> Acetyl-CoA. ATP + Acetate + CoA <=> ADP + Acetyl-CoA + Orthophosphate (R00229, EC 6.2.1.13). Catalysed by acetate---CoA ligase (ADP-forming): pauA (PLES_43081).
  Acetate <=> Acetyl adenylate. ATP + Acetate <=> Diphosphate + Acetyl adenylate (R00316, EC 6.2.1.1). Catalysed by acetyl-CoA synthetase: PLES_27391, acsA (PLES_44291), acsB (PLES_51181).
  Acetyl adenylate <=> Acetyl-CoA. Acetyl adenylate + CoA <=> AMP + Acetyl-CoA (R00236, EC 6.2.1.1). Catalysed by acetyl-CoA synthetase: PLES_27391, acsA, acsB.
  Acetyl-CoA => Acetoacetyl-CoA. 2 Acetyl-CoA <=> CoA + Acetoacetyl-CoA (R00238, EC 2.3.1.9). Catalysed by acetyl-CoA C-acetyltransferase: PLES_10521, PLES_27411, atoB (PLES_33221), PLES_35931, PLES_51701.
  Acetyl-CoA => (S)-Malate. (S)-Malate + CoA <=> Acetyl-CoA + H2O + Glyoxylate (R00472, EC 2.3.3.9). Catalysed by malate synthase: glcB (PLES_04781).
  (S)-Malate <=> Pyruvate. (S)-Malate + NAD+ <=> Pyruvate + CO2 + NADH + H+ (R00214, EC 1.1.1.38). Catalysed by malate dehydrogenase (oxaloacetate-decarboxylating): PLES_15411.
  Pyruvate => Oxaloacetate. ATP + Pyruvate + HCO3- <=> ADP + Orthophosphate + Oxaloacetate (R00344, EC 6.4.1.1). Catalysed by pyruvate carboxylase subunit A: PLES_58311; pyruvate carboxylase subunit B: PLES_58301.
  Oxaloacetate => Pyruvate. Oxaloacetate <=> Pyruvate + CO2 (R00217, EC 4.1.1.112). Catalysed by oxaloacetate decarboxylase: PLES_52581.
  Pyruvate => Acetate. Pyruvate + Ubiquinone + H2O <=> Acetate + Ubiquinol + CO2 (R03145, EC 1.2.5.1). Catalysed by pyruvate dehydrogenase (quinone): PLES_32201, poxB (PLES_56921).
  Acetate <=> Acetyl-CoA. Succinyl-CoA + Acetate <=> Acetyl-CoA + Succinate (R10343, EC 2.8.3.18). Catalysed by succinyl-CoA:acetate CoA-transferase: PLES_58401.
  Acetyl-CoA => Malonyl-CoA. ATP + Acetyl-CoA + HCO3- <=> ADP + Orthophosphate + Malonyl-CoA (R00742, EC 6.4.1.2). Catalysed by acetyl-CoA carboxylase, biotin carboxylase subunit: PLES_04901, accC (PLES_52331); acetyl-CoA carboxylase carboxyl transferase subunit alpha: accA (PLES_13961); acetyl-CoA carboxylase carboxyl transferase subunit beta: accD (PLES_19481); acetyl-CoA carboxylase biotin carboxyl carrier protein: PLES_04891, accB (PLES_52321).
  Acetyl-CoA => alpha-Isopropylmalate. alpha-Isopropylmalate + CoA <=> Acetyl-CoA + 3-Methyl-2-oxobutanoic acid + H2O (R01213, EC 2.3.3.13). Catalysed by 2-isopropylmalate synthase: leuA (PLES_11821).
  (R)-Lactate => Pyruvate. (R)-Lactate + Acceptor <=> Pyruvate + Reduced acceptor (R00297, EC 1.1.99.6). Catalysed by D-lactate dehydrogenase: PLES_51571.
  (R)-Lactate <=> Pyruvate. (R)-Lactate + NAD+ <=> Pyruvate + NADH + H+ (R00704, EC 1.1.1.28). Catalysed by D-lactate dehydrogenase: ldhA (PLES_43891).
  Oxaloacetate <=> Phosphoenolpyruvate. ATP + Oxaloacetate <=> ADP + Phosphoenolpyruvate + CO2 (R00341, EC 4.1.1.49). Catalysed by phosphoenolpyruvate carboxykinase (ATP): pckA (PLES_55861).
  Phosphoenolpyruvate => Pyruvate. Nucleoside triphosphate + Pyruvate <=> NDP + Phosphoenolpyruvate (R02320, EC 2.7.1.40). Catalysed by pyruvate kinase: pykF, pykA.
  (S)-Malate <=> Fumarate. (S)-Malate <=> Fumarate + H2O (R01082, EC 4.2.1.2). Catalysed by fumarate hydratase, class I: PLES_47111; fumarate hydratase, class II: fumC2 (PLES_44641), fumC1 (PLES_48491).
  (S)-Malate <=> Oxaloacetate. (S)-Malate + FAD <=> Oxaloacetate + FADH2 (R01257, EC 1.1.5.4). Catalysed by malate dehydrogenase (quinone): mqoA (PLES_16081), mqoB (PLES_50261).
  (S)-Lactate => Pyruvate. (S)-Lactate + 2 Ferricytochrome c <=> Pyruvate + 2 Ferrocytochrome c + 2 H+ (R00196, EC 1.1.2.3). Catalysed by L-lactate dehydrogenase (cytochrome): lldA (PLES_29201), lldD (PLES_51561).
  Ethanol <=> Acetaldehyde. Ethanol + NADP+ <=> Acetaldehyde + NADPH + H+ (R00746, EC 1.1.1.2). Catalysed by alcohol dehydrogenase (NADP+): PLES_30291.
  Acetaldehyde <=> Acetate. Acetaldehyde + NAD+ + H2O <=> Acetate + NADH + H+ (R00710, EC 1.2.1.3). Catalysed by aldehyde dehydrogenase (NAD+): PLES_52851; alcohol / (R,R)-butanediol / aldehyde dehydrogenase: PLES_32081.
  Acetaldehyde <=> Acetate. Acetaldehyde + NADP+ + H2O <=> Acetate + NADPH + H+ (R00711, EC 1.2.1.-). Catalysed by aldehyde dehydrogenase: PLES_09541, PLES_33381.
  Ethanol <=> Acetaldehyde. Ethanol + NAD+ <=> Acetaldehyde + NADH + H+ (R00754, EC 1.1.1.1). Catalysed by S-(hydroxymethyl)glutathione dehydrogenase / alcohol dehydrogenase: adhC (PLES_14061); alcohol dehydrogenase, propanol-preferring: adhA (PLES_58221); alcohol / (R,R)-butanediol / aldehyde dehydrogenase: PLES_32081.
  (R)-S-Lactoylglutathione => (R)-Lactate. (R)-S-Lactoylglutathione + H2O <=> Glutathione + (R)-Lactate (R01736, EC 3.1.2.6). Catalysed by hydroxyacylglutathione hydrolase: PLES_35141, PLES_44861.
  Methylglyoxal => (R)-Lactate. (R)-Lactate <=> Methylglyoxal + H2O (R09796, EC 4.2.1.130). Catalysed by D-lactate dehydratase / protein deglycase: PLES_41841.
  (R)-S-Lactoylglutathione <=> Methylglyoxal. (R)-S-Lactoylglutathione <=> Glutathione + Methylglyoxal (R02530, EC 4.4.1.5). Catalysed by lactoylglutathione lyase: gloA1 (PLES_15091), gloA2 (PLES_46201), gloA3 (PLES_55011).
  Ethanol <=> Acetaldehyde. Ethanol + 2 Ferricytochrome c <=> 2 Ferrocytochrome c + Acetaldehyde + 2 H+ (R05198, EC 1.1.2.8). Catalysed by alcohol dehydrogenase (cytochrome c): exaA (PLES_33401).

Other genes on the map:
  PLES_10811: probable 2-hydroxyacid dehydrogenase [K00090; EC 1.1.1.79, 1.1.1.81, 1.1.1.215]
  PLES_03141: putative fumarylacetoacetate hydrolase family protein [K29029; EC 5.3.2.2]

Compounds on the reference map, across all species:
Pyruvate; Acetyl-CoA; Acetate; Oxaloacetate; Succinate; Formate; Thiamin diphosphate; Phosphoenolpyruvate; Malonyl-CoA; Acetaldehyde; Fumarate; (S)-Malate; (S)-Lactate; Acetyl phosphate; (R)-Lactate; Acetoacetyl-CoA; (S)-Lactaldehyde; Ethanol; Methylglyoxal; (R)-Lactaldehyde; (R)-2-Hydroxybutane-1,2,4-tricarboxylate; (R)-2-Ethylmalate; alpha-Isopropylmalate; Acetylenedicarboxylate; (R)-S-Lactoylglutathione; 2-Hydroxyethylenedicarboxylate; 2-(alpha-Hydroxyethyl)thiamine diphosphate; Acetyl adenylate; 2-Propylmalate; Enzyme N6-(lipoyl)lysine; Enzyme N6-(dihydrolipoyl)lysine; [Dihydrolipoyllysine-residue acetyltransferase] S-acetyldihydrolipoyllysine

Modules complete in this genome:
  Phosphate acetyltransferase-acetate kinase pathway, acetyl-CoA => acetate (M00579)
  Pyruvate oxidation, pyruvate => acetyl-CoA (M00307)

Related pathways:
  Glycolysis / Gluconeogenesis; Citrate cycle (TCA cycle); Fatty acid biosynthesis; Alanine, aspartate and glutamate metabolism; Glycine, serine and threonine metabolism; Valine, leucine and isoleucine biosynthesis; Lysine biosynthesis; Glyoxylate and dicarboxylate metabolism; Propanoate metabolism; Butanoate metabolism; Nicotinate and nicotinamide metabolism
